De Novo Triacylglycerol Biosynthesis TG(a-21:0/a-25:0/i-21:0) (SMP0110585, PW111628)

Organism: Bos taurus
Category: Metabolic

Summary:
A triglyceride (TG, triacylglycerol, TAG, or triacylglyceride) is an ester derived from glycerol and three fatty acids. Triglycerides are the main constituents of body fat in humans and other animals, as well as vegetable fat. They are also present in the blood to enable the bidirectional transference of adipose fat and blood glucose from the liver, and are a major component of human skin oils (Wikipedia). De novo biosynthesis of triglycerides is also known as the phosphatidic acid pathway, and it is mainly associated with the liver and adipose tissue. All membrane-localized enzymes are coloured dark green in the image. First, dihydroxyacetone phosphate (or glycerone phosphate) from glycolysis is used by the cytosolic enzyme glycerol-3-phosphate dehydrogenase [NAD(+)] to synthesize sn-glycerol 3-phosphate. Second, the mitochondrial outer membrane enzyme glycerol-3-phosphate acyltransferase esterifies an acyl-group to the sn-1 position of sn-glycerol 3-phosphate to form 1-acyl-sn-glycerol 3-phosphate (lysophosphatidic acid or LPA). The next three steps are localized to the endoplasmic reticulum membrane. The enzyme 1-acyl-sn-glycerol-3-phosphate acyltransferase converts LPA into phosphatidic acid (1,2-diacyl-sn-glycerol 3-phosphate) by esterifying an acyl-group to the sn-2 position of the glycerol backbone. Next, magnesium-dependent phosphatidate phosphatase catalyzes the conversion of phosphatidic acid into diacylglycerol. Last, the enzyme diacylglycerol O-acyltransferase synthesizes triacylglycerol from diacylglycerol and a fatty acyl-CoA.

Reactions and transport:
1. NADH + Dihydroxyacetone phosphate + Hydrogen Ion => NAD + Glycerol 3-phosphate; enzyme: Glycerol-3-phosphate dehydrogenase [NAD(+)], cytoplasmic (GPD1)
2. Anteisoheneicosanoyl-CoA + Glycerol 3-phosphate => Coenzyme A + LPA(a-21:0/0:0); enzyme: Dihydroxyacetone phosphate acyltransferase (GNPAT)
3. Transport: LPA(a-21:0/0:0) [Mitochondrial Outer Membrane] => LPA(a-21:0/0:0) [Endoplasmic Reticulum Membrane]
4. Anteisopentacosanoyl-CoA + LPA(a-21:0/0:0) => Coenzyme A + PA(a-21:0/a-25:0); enzyme: 1-acyl-sn-glycerol-3-phosphate acyltransferase alpha (AGPAT1)
5. Water + PA(a-21:0/a-25:0) => DG(a-21:0/a-25:0/0:0) + Phosphate; enzyme: Lipin 1 (LPIN1)
6. Isoheneicosanoyl-CoA + DG(a-21:0/a-25:0/0:0) => Coenzyme A + TG(a-21:0/a-25:0/i-21:0); enzyme: Diacylglycerol O-acyltransferase 1 (DGAT1)

Linked pathways:
Glycolysis via Dihydroxyacetone phosphate

Proteins:
Glycerol-3-phosphate dehydrogenase [NAD(+)], cytoplasmic (GPD1, Q5EA88); Dihydroxyacetone phosphate acyltransferase (GNPAT, A4IF87); Lipin 1 (LPIN1, E1BPE8); Diacylglycerol O-acyltransferase 1 (DGAT1, Q8MK44); 1-acyl-sn-glycerol-3-phosphate acyltransferase alpha (AGPAT1, Q95JH2)

Metabolites:
Anteisoheneicosanoyl-CoA; Anteisopentacosanoyl-CoA; Coenzyme A; DG(a-21:0/a-25:0/0:0); Dihydroxyacetone phosphate; Glycerol 3-phosphate; Hydrogen Ion; Isoheneicosanoyl-CoA; LPA(a-21:0/0:0); NAD; NADH; PA(a-21:0/a-25:0); Phosphate; TG(a-21:0/a-25:0/i-21:0); Water